One subsystem of Path2Models BMID000000142748, a genome-scale metabolic model of Enterococcus hirae (strain ATCC 9790 / DSM 20160 / JCM 8729 / LMG 6399 / NBRC 3181 / NCIMB 6459 / NCDO 1258): 5 reactions and 4 genes.
The model assigns no subsystems; reactions are grouped by the KEGG pathway of their KEGG reaction, so a group may be only a fragment of its pathway. Arrows are two-way because the pipeline did not curate directions.

1. L-Glutamate:ammonia ligase (ADP-forming), EC 6.3.1.2
   H(+) + L-glutamine zwitterion + ADP + phosphate ⇌ NH4(+) + ATP + L-glutamate  (intracellular)
   Genes: EHR_07850 or EHR_01360
   KEGG R00253

2. L-glutamate:NAD+ oxidoreductase (transaminating), EC 1.4.1.14
   H(+) + NADH(2-) + 2-oxoglutarate + L-glutamine zwitterion ⇌ NAD(+) + 2 L-glutamate  (intracellular)
   Genes: EHR_10045
   KEGG R00093

3. L-Glutamate:NADP+ oxidoreductase (transaminating), EC 1.4.1.13
   H(+) + 2-oxoglutarate + L-glutamine zwitterion + NADPH ⇌ NADP(+) + 2 L-glutamate  (intracellular)
   Genes: EHR_10045
   KEGG R00114

4. Carbon-dioxide:ammonia ligase (ADP-forming,carbamate-phosphorylating), EC 6.3.4.16
   3 H(+) + carbamoyl phosphate(2-) + 2 ADP + phosphate ⇌ CO(2) + NH4(+) + H2O + 2 ATP  (intracellular)
   Genes: EHR_10230
   KEGG R00149

5. ATP:carbamate phosphotransferase, EC 2.7.2.2, 6.3.4.16
   ATP + carbamate ⇌ carbamoyl phosphate(2-) + ADP  (intracellular)
   Genes: EHR_10230
   KEGG R01395

Genes: EHR_07850, EHR_01360, EHR_10230, EHR_10045

Subsystem: Nitrogen metabolism